One subsystem of AGORA2 Enterococcus faecalis B4638, a genome-scale metabolic model of Enterococcus faecalis B4638, version 2.01: 24 reactions and 11 genes.

- chorismate => 4-hydroxybenzoate + Pyruvate in the cytosol. Chorismate pyruvate lyase (EC 4.1.3.40), no gene assigned.
- 4-hydroxybenzoate + all-trans-Octaprenyl diphosphate => 3-Octaprenyl-4-hydroxybenzoate + Diphosphate in the cytosol. Hydroxybenzoate octaprenyltransferase (EC 2.5.1.39), no gene assigned.
- 3-Octaprenyl-4-hydroxybenzoate + H+ => 2-Octaprenylphenol + CO2 in the cytosol. Octaprenyl-hydroxybenzoate decarboxylase (EC 4.1.1.-), no gene assigned.
- 2-Octaprenylphenol + 2 ATP + 3 H2O + NAD+ => 2-Octaprenyl-6-hydroxyphenol + 2 ADP + 3 H+ + NADH + 2 phosphate in the cytosol. 2-Octaprenylphenol hydroxylase (anaerobic), no gene assigned.
- 2-Octaprenyl-6-hydroxyphenol + S-Adenosyl-L-methionine => 2-Octaprenyl-6-methoxyphenol + S-Adenosyl-L-homocysteine + H+ in the cytosol. 2-octaprenyl-6-hydroxyphenol methylase (EC 2.1.1.222, 2.1.1.64), no gene assigned.
- 2-Octaprenyl-6-methoxyphenol + 2 ATP + 3 H2O + NAD+ => 2-Octaprenyl-6-methoxy-1,4-benzoquinol + 2 ADP + 3 H+ + NADH + 2 phosphate in the cytosol. 2-octaprenyl-6-methoxyphenol hydroxylase (anaerobic) (EC 1.14.13.-), no gene assigned.
- 2-Octaprenyl-6-methoxy-1,4-benzoquinol + S-Adenosyl-L-methionine => 2-Octaprenyl-3-methyl-6-methoxy- 1,4-benzoquinol + S-Adenosyl-L-homocysteine + H+ in the cytosol. 2-Octaprenyl-6-methoxy-benzoquinol methylase (EC 2.1.1.201), no gene assigned.
- 2-Octaprenyl-3-methyl-6-methoxy- 1,4-benzoquinol + 2 ATP + 3 H2O + NAD+ => 2-Octaprenyl-3-methyl-5-hydroxy-6-methoxy-1,4-benzoquinol + 2 ADP + 3 H+ + NADH + 2 phosphate in the cytosol. 2-Octaprenyl-3-methyl-6-methoxy-1,4-benzoquinol hydroxylase (anaerobic) (EC 1.14.13.-), no gene assigned.
- 2-Octaprenyl-3-methyl-5-hydroxy-6-methoxy-1,4-benzoquinol + S-Adenosyl-L-methionine => S-Adenosyl-L-homocysteine + H+ + Ubiquinol-8 in the cytosol. 3-Dimethylubiquinonol 3-methyltransferase (EC 2.1.1.64), no gene assigned.
- S-Adenosyl-L-homocysteine + Menaquinol 7 + NADP+ => 2-Demethylmenaquinone 7 + S-Adenosyl-L-methionine + NADPH in the cytosol. S-adenosylmethione,2-demthylmenaquinone methyltransferase (menaquinone 7), no gene assigned.
- 2-Demethylmenaquinone 7 + CO2 + NADH + Diphosphate => 1,4-Dihydroxy-2-naphthoate + all-trans-Heptaprenyl diphosphate + NAD+ in the cytosol. 1,4-dihydroxy-2-naphthoate polyprenyltransferase (EC 2.5.1.74), no gene assigned.
- 1,4-Dihydroxy-2-naphthoate + all-trans-Octaprenyl diphosphate => 2-Demethylmenaquinone 8 + CO2 + H+ + Diphosphate in the cytosol. 1,4-dihydroxy-2-naphthoate octaprenyltransferase, encoded by 1157408.3.1965.peg or 1157408.3.3095.peg.
- 2-Demethylmenaquinone 8 + S-Adenosyl-L-methionine <=> S-Adenosyl-L-homocysteine + H+ + Menaquinone 8 in the cytosol. S-adenosylmethione:2-demthylmenaquinone methyltransferase (menaquinone 8), no gene assigned.
- 1,4-Dihydroxy-2-naphthoate + H+ + all-trans-Octaprenyl diphosphate => 2-Demethylmenaquinol 8 + CO2 + Diphosphate in the cytosol. 1,4-dihydroxy-2-naphthoate octaprenyltransferase (EC 2.5.1.74), no gene assigned.
- 2-Demethylmenaquinol 8 + S-Adenosyl-L-methionine => S-Adenosyl-L-homocysteine + H+ + Menaquinol 8 in the cytosol. S-adenosylmethione:2-demthylmenaquinole methyltransferase (menaquinone 8) (EC 2.1.1.163), no gene assigned.
- 2-Oxoglutarate + H+ + Isochorismate <=> 2-Succinyl-6-hydroxy-2,4-cyclohexadiene-1-carboxylate + CO2 + Pyruvate in the cytosol. 2 succinyl 6 hydroxy 2 4 cyclohexadiene 1 carboxylate synthase (EC 4.2.99.20, 2.2.1.9), no gene assigned.
- 2-Succinyl-6-hydroxy-2,4-cyclohexadiene-1-carboxylate => H2O + o-Succinylbenzoate in the cytosol. O-succinylbenzoate-CoA synthase (EC 4.2.1.-), encoded by 1157408.3.431.peg or 1157408.3.828.peg.
- ATP + CoA + o-Succinylbenzoate => AMP + Diphosphate + O-Succinylbenzoyl-CoA in the cytosol. o-succinylbenzoate-CoA ligase (EC 6.2.1.26), encoded by 1157408.3.427.peg.
- H+ + O-Succinylbenzoyl-CoA => 1,4-Dihydroxy-2-naphthoyl-CoA + H2O in the cytosol. 1,4-dihydroxy-2-naphthoyl-CoA synthase, encoded by SQM_RS06435.
- 1,4-Dihydroxy-2-naphthoyl-CoA + H2O => CoA + 1,4-Dihydroxy-2-naphthoate + H+ in the cytosol. 1,4-dihydroxy-2-naphthoyl-CoA hydrolase, encoded by 1157408.3.425.peg.
- O-Succinylbenzoyl-CoA => CoA + 1,4-Dihydroxy-2-naphthoate in the cytosol. naphthoate synthase (EC 4.1.3.36), encoded by 1157408.3.426.peg.
- chorismate <=> Isochorismate in the cytosol. isochorismate synthase (EC 5.4.99.6), encoded by 1157408.3.428.peg.
- 2-Oxoglutarate + H+ + Isochorismate => 2-Succinyl-5-enolpyruvyl-6-hydroxy-3-cyclohexene-1-carboxylate + CO2 in the cytosol. 2-succinyl-5-enolpyruvyl-6-hydroxy-3-cyclohexene-1-carboxylic-acid synthase (EC 2.2.1.9), encoded by 1157408.3.429.peg.
- 2-Succinyl-5-enolpyruvyl-6-hydroxy-3-cyclohexene-1-carboxylate => 2-Succinyl-6-hydroxy-2,4-cyclohexadiene-1-carboxylate + Pyruvate in the cytosol. 2-succinyl-6-hydroxy-2,4-cyclohexadiene-1-carboxylate synthase (EC 4.2.99.20), encoded by 1157408.3.430.peg.

Subsystem: Ubiquinone and other terpenoid-quinone biosynthesis